One subsystem of Path2Models BMID000000140926, a genome-scale metabolic model of Geobacter metallireducens (strain GS-15 / ATCC 53774 / DSM 7210): 18 reactions and 23 genes.
The model assigns no subsystems; reactions are grouped by the KEGG pathway of their KEGG reaction, so a group may be only a fragment of its pathway. Arrows are two-way because the pipeline did not curate directions.

1. D-glycero-beta-D-manno-heptose-7-phosphate aldose-ketose-isomerase, EC 5.3.1.28
   sedoheptulose 7-phosphate(2-) <=> D-glycero-beta-D-manno-heptose 7-phosphate  (intracellular)
   Genes: Gmet_0920

2. ATP:D-glycero-beta-D-manno-heptose 7-phosphate 1-phosphotransferase, EC 2.7.1.167
   H(+) + D-glycero-beta-D-manno-heptose 1,7-bisphosphate + ADP <=> D-glycero-beta-D-manno-heptose 7-phosphate + ATP  (intracellular)
   Genes: Gmet_0922

3. D-glycero-beta-D-manno-heptose 1,7-bisphosphate 7-phosphohydrolase, EC 3.1.3.82
   D-glycero-beta-D-manno-heptose 1,7-bisphosphate + H2O <=> D-glycero-beta-D-manno-heptose 1-phosphate + phosphate  (intracellular)
   Genes: Gmet_0923

4. ATP:D-glycero-beta-D-manno-heptose 1-phosphate adenylyltransferase, EC 2.7.7.70
   H(+) + D-glycero-beta-D-manno-heptose 1-phosphate + ATP <=> diphosphate(3-) + ADP-D-glycero-D-manno-heptose(2-)  (intracellular)
   Genes: Gmet_0922

5. CTP:3-deoxy-D-manno-octulosonate cytidylyltransferase, EC 2.7.7.38
   H(+) + diphosphate(3-) + CMP-3-deoxy-D-manno-octulosonate <=> CTP(3-) + 3-deoxy-D-manno-octulosonate  (intracellular)
   Genes: Gmet_1275 or MetaCyc_GHNY_1291_MONOMER

6. 3-Deoxy-D-manno-octulosonate-8-phosphate 8-phosphohydrolase, EC 3.1.3.45
   phosphate + 3-deoxy-D-manno-octulosonate <=> 8-phosphonato-3-deoxy-D-manno-oct-2-ulosonate(3-) + H2O  (intracellular)
   Genes: Gmet_1279 or MetaCyc_GHNY_1295_MONOMER

7. phosphoenolpyruvate:D-arabinose-5-phosphate C-(1-carboxyvinyl)transferase (phosphate-hydrolysing, 2-carboxy-2-oxoethyl-forming), EC 2.5.1.55, 4.1.2.16
   D-arabinose 5-phosphate + H2O + phosphoenolpyruvate <=> 8-phosphonato-3-deoxy-D-manno-oct-2-ulosonate(3-) + phosphate  (intracellular)
   Genes: Gmet_1277 or MetaCyc_GHNY_1293_MONOMER

8. R05146, EC 2.3.1.-
   (KDO)2-(lauroyl)-lipid IVA + holo-[acyl-carrier protein] <=> a dodecanoyl-[acp] + (KDO)2-lipid IVA  (intracellular)
   Genes: Gmet_0091 or Gmet_1688

9. CMP-3-deoxy-D-manno-oct-2-ulosonate:(KDO)-lipid IVA 3-deoxy-D-manno-oct-2-ulosonate transferase, EC 2.4.99.13
   H(+) + CMP + (KDO)2-lipid IVA <=> (KDO)-lipid IVA + CMP-3-deoxy-D-manno-octulosonate  (intracellular)
   Genes: Gmet_2348

10. CMP-3-deoxy-D-manno-oct-2-ulosonate:lipid IVA 3-deoxy-D-manno-oct-2-ulosonate transferase, EC 2.4.99.12
   H(+) + (KDO)-lipid IVA + CMP <=> lipid IVA(4-) + CMP-3-deoxy-D-manno-octulosonate  (intracellular)
   Genes: Gmet_2348

11. ATP:2,3,2',3'-tetrakis(3-hydroxytetradecanoyl)-D-glucosaminyl-beta-D-1,6-glucosaminyl-alpha-phosphate 4-O'-phosphotransferase, EC 2.7.1.130
   H(+) + lipid IVA(4-) + ADP <=> lipid A disaccharide + ATP  (intracellular)
   Genes: Gmet_2347 or MetaCyc_GHNY_2386_MONOMER

12. UDP-2,3-bis(3-hydroxytetradecanoyl)glucosamine:2,3-bis-(3-hydroxytetradecanoyl)-alpha-D-glucosaminyl-1-phosphate 2,3-bis(3-hydroxytetradecanoyl)-glucosaminyltransferase, EC 2.4.1.182
   H(+) + lipid A disaccharide + UDP <=> UDP-2,3-bis(3-hydroxytetradecanoyl)-D-glucosamine(2-) + lipid X(2-)  (intracellular)
   Genes: Gmet_2350 or MetaCyc_GHNY_2386_MONOMER or MetaCyc_GHNY_2389_MONOMER

13. UDP-2,3-bis[(3R)-3-hydroxymyristoyl]-alpha-D-glucosamine 2,3-bis[(3R)-3-hydroxymyristoyl]-beta-D-glucosaminyl 1-phosphate phosphohydrolase, EC 3.6.1.54
   2 H(+) + lipid X(2-) + UMP(2-) <=> UDP-2,3-bis(3-hydroxytetradecanoyl)-D-glucosamine(2-) + H2O  (intracellular)
   Genes: Gmet_2776 or MetaCyc_GHNY_2814_MONOMER

14. (3R)-3-hydroxymyristoyl-[acyl-carrier protein]:UDP-3-O-[(3R)-3-hydroxymyristoyl]-alpha-D-glucosamine N-acetyltransferase, EC 2.3.1.191
   UDP-2,3-bis(3-hydroxytetradecanoyl)-D-glucosamine(2-) + holo-[acyl-carrier protein] <=> (3R)-3-Hydroxytetradecanoyl-[acyl-carrier protein] + UDP-3-O-[(3R)-3-hydroxytetradecanoyl]-D-glucosamine(1-)  (intracellular)
   Genes: Gmet_2355

15. (R)-3-Hydroxytetradecanoly-[acyl-carrier-protein]:UDP-N-acetyl-glucosamine 3-O-(3-hydroxytetradecanoyl)transferase, EC 2.3.1.129
   UDP-3-O-[(3R)-3-hydroxytetradecanoyl]-N-acetyl-alpha-D-glucosamine + holo-[acyl-carrier protein] <=> (3R)-3-Hydroxytetradecanoyl-[acyl-carrier protein] + UDP-N-acetyl-alpha-D-glucosamine(2-)  (intracellular)
   Genes: Gmet_2353 or Gmet_2567

16. UDP-3-O-[(3R)-3-hydroxymyristoyl]-N-acetylglucosamine amidohydrolase, EC 3.5.1.108
   H2O + UDP-3-O-[(3R)-3-hydroxytetradecanoyl]-N-acetyl-alpha-D-glucosamine <=> UDP-3-O-[(3R)-3-hydroxytetradecanoyl]-D-glucosamine(1-) + acetate  (intracellular)
   Genes: Gmet_2607 or MetaCyc_GHNY_2645_MONOMER

17. D-glycero-alpha-D-manno-heptose 1,7-bisphosphate 7-phosphohydrolase, EC 3.1.3.83
   H2O + D-glycero-alpha-D-manno-heptose 1,7-bisphosphate <=> D-glycero-alpha-D-manno-heptose 1-phosphate + phosphate  (intracellular)
   Genes: Gmet_0923

18. D-glycero-alpha-D-manno-heptose 7-phosphate aldose-ketose-isomerase, EC 5.3.1.28
   sedoheptulose 7-phosphate(2-) <=> D-glycero-alpha-D-manno-heptose 7-phosphate  (intracellular)
   Genes: Gmet_0920

Subsystem: Lipopolysaccharide biosynthesis